fatty acid biosynthesis initiation I in an organism or community that the file does not name
Subsystem of GCA_000024945.1 (dienerlab/2026_strain_course), a genome-scale metabolic model of an organism or community that the file does not name. It holds 13 reactions and 4 genes.

1. Acetyl-CoA carbon-dioxide ligase (rxn05321_c0), EC 2.1.3.15
   Acetyl-CoA + carboxybiotin => Malonyl-CoA + BIOT  (cytosol)

2. Malonyl-CoA:[acyl-carrier-protein] S-malonyltransferase (rxn05465_c0), EC 2.3.1.39
   Malonyl-CoA + ACP => CoA + Malonyl-acyl-carrierprotein-  (cytosol)
   Genes: CP001820_1_700

3. Octanoyl-[acyl-carrier protein]:malonyl-[acyl-carrier-protein] C-acyltransferase (decarboxylating) (rxn05343_c0), EC 2.3.1.179, 2.3.1.41
   H+ + Octanoyl-ACP + Malonyl-acyl-carrierprotein- => CO2 + 3-oxodecanoyl-acp + ACP  (cytosol)
   Genes: CP001820_1_698 or CP001820_1_704

4. acetyl-CoA:[acyl-carrier-protein] S-acetyltransferase (rxn05349_c0), EC 2.3.1.180
   Acetyl-CoA + ACP <=> CoA + Acetyl-ACP  (cytosol)
   Genes: CP001820_1_698

5. Acyl-[acyl-carrier-protein]:malonyl-[acyl-carrier-protein] C-acyltransferase (decarboxylating) (rxn05347_c0), EC 2.3.1.179, 2.3.1.41
   H+ + Malonyl-acyl-carrierprotein- + Acetyl-ACP => CO2 + Acetoacetyl-ACP + ACP  (cytosol)
   Genes: CP001820_1_698 or CP001820_1_704

6. Tetradecanoyl-[acyl-carrier protein]:malonyl-[acyl-carrier-protein] C-acyltransferase (decarboxylating) (rxn05344_c0), EC 2.3.1.179, 2.3.1.41
   H+ + Myristoyl-ACP + Malonyl-acyl-carrierprotein- => CO2 + 3-oxohexadecanoyl-acp + ACP  (cytosol)
   Genes: CP001820_1_698 or CP001820_1_704

7. dodecanoyl-[acyl-carrier-protein]:malonyl-[acyl-carrier-protein] C-acyltransferase (decarboxylating) (rxn05345_c0), EC 2.3.1.179, 2.3.1.41
   H+ + Dodecanoyl-ACP + Malonyl-acyl-carrierprotein- => CO2 + 3-oxotetradecanoyl-acp + ACP  (cytosol)
   Genes: CP001820_1_698 or CP001820_1_704

8. butyryl-[acyl-carrier protein]:malonyl-[acyl-carrier-protein] C-acyltransferase (decarboxylating) (rxn05346_c0), EC 2.3.1.179, 2.3.1.41
   H+ + Butyryl-ACP + Malonyl-acyl-carrierprotein- => CO2 + 3-Oxohexanoyl-[acp] + ACP  (cytosol)
   Genes: CP001820_1_698 or CP001820_1_704

9. Decanoyl-[acyl-carrier protein]:malonyl-[acyl-carrier-protein] C-acyltransferase (decarboxylating) (rxn05348_c0), EC 2.3.1.179, 2.3.1.41
   H+ + Decanoyl-ACP + Malonyl-acyl-carrierprotein- => CO2 + 3-oxododecanoyl-acp + ACP  (cytosol)
   Genes: CP001820_1_698 or CP001820_1_704

10. hexanoyl-[acyl-carrier protein]:malonyl-[acyl-carrier-protein] C-acyltransferase (decarboxylating) (rxn05350_c0), EC 2.3.1.179, 2.3.1.41
   H+ + Hexanoyl-ACP + Malonyl-acyl-carrierprotein- => CO2 + 3-oxooctanoyl-acp + ACP  (cytosol)
   Genes: CP001820_1_698 or CP001820_1_704

11. beta-ketoacyl-ACP synthase (2) (rxn08766_c0), EC 2.3.1.180
   H+ + Acetyl-CoA + Malonyl-acyl-carrierprotein- => CO2 + CoA + Acetoacetyl-ACP  (cytosol)
   Genes: CP001820_1_698

12. Acetyl-CoA:carbon-dioxide ligase (ADP-forming) (rxn06673_c0), EC 2.1.3.15
   Acetyl-CoA + Carboxybiotin-carboxyl-carrier protein => Malonyl-CoA + Holo-[carboxylase]  (cytosol)

13. dTDP-4-amino-4,6-dideoxy-D-glucose acetyltransferase (rxn11409_c0), EC 2.3.1.39
   Acetyl-CoA + dTDP-4-amino-4,6-dideoxy-D-galactose => H+ + CoA + dTDP-4-acetamido-4,6-dideoxy-D-galactose  (cytosol)
   Genes: CP001820_1_1019 or CP001820_1_700

Genes: CP001820_1_698, CP001820_1_704, CP001820_1_700, CP001820_1_1019